Oxidative Phosphorylation in Escherichia coli str. Sanji (genome 1441627.14)
Subsystem of BiGGr 1441627_14, a genome-scale metabolic model of Escherichia coli str. Sanji (genome 1441627.14). It holds 49 reactions and 94 genes.
The model file names no subsystems; reactions are grouped by the subsystem or pathway that their identifiers have in BiGG, VMH, KEGG or MetaCyc, so a group may be only a fragment of its pathway.

- sn-glycerol 3-phosphate(2-) + ubiquinone-8 -> glycerone phosphate(2-) + ubiquinol-8 in the cytosol. glycerol-3-phosphate dehydrogenase (ubiquinone-8), encoded by (CNLHDLOB_02302 and CNLHDLOB_02301 and CNLHDLOB_02300) or CNLHDLOB_03546. Rhea 28751.
- gamma-butyrobetainyl-CoA(3-) + (R)-carnitine <-> (R)-carnitinyl-CoA(3-) + 4-(trimethylammonio)butanoate in the cytosol. gamma-butyrobetainyl-CoA: carnitine CoA transferase (EC 2.8.3.21), encoded by CNLHDLOB_00037. Rhea 28418.
- (R)-carnitine + (E)-4-(trimethylammonio)but-2-enoyl-CoA(3-) <-> (R)-carnitinyl-CoA(3-) + (E)-4-(trimethylammonio)but-2-enoate in the cytosol. crotonobetainyl-CoA: carnitine CoA transferase (EC 2.8.3.21), encoded by CNLHDLOB_00037. Rhea 28526.
- (R)-carnitinyl-CoA(3-) <-> (E)-4-(trimethylammonio)but-2-enoyl-CoA(3-) + H2O in the cytosol. Carnityl-CoA dehydratse (EC 4.2.1.149), encoded by CNLHDLOB_00035. Rhea 28338.
- (R)-carnitinyl-CoA(3-) <-> (S)-carnitinyl-CoA(3-) in the cytosol. carnitine-CoA racemase (EC 5.1.1), encoded by CNLHDLOB_00035. Rhea 30539.
- ATP(4-) + coenzyme A(4-) + (E)-4-(trimethylammonio)but-2-enoate -> ADP(3-) + (E)-4-(trimethylammonio)but-2-enoyl-CoA(3-) + phosphate in the cytosol. Crotonobetaine-CoA Ligase, encoded by CNLHDLOB_00036.
- ADP(3-) [cytosol] + 4 hydron [periplasm] + phosphate [cytosol] <-> ATP(4-) [cytosol] + H2O [cytosol] + 3 hydron [cytosol]. ATP synthase (four protons for one ATP) (periplasm) (EC 3.6.3.14), encoded by (CNLHDLOB_03872 and CNLHDLOB_03864 and CNLHDLOB_03866 and CNLHDLOB_03868 and CNLHDLOB_03867 and CNLHDLOB_03865 and CNLHDLOB_03871 and CNLHDLOB_03869 and CNLHDLOB_03870) or (CNLHDLOB_03864 and CNLHDLOB_03866 and CNLHDLOB_03868 and CNLHDLOB_03867 and CNLHDLOB_03865 and CNLHDLOB_03871 and CNLHDLOB_03869 and CNLHDLOB_03870).
- ATP(4-) + diphosphate(3-) -> ADP(3-) + triphosphate(4-) in the cytosol. polyphosphate kinase, encoded by CNLHDLOB_02546. Rhea 29423.
- ATP(4-) + phosphate -> ADP(3-) + diphosphate(3-) in the cytosol. polyphosphate kinase, encoded by CNLHDLOB_02546. Rhea 29431.
- ATP(4-) + coenzyme A(4-) + (S)-carnitine -> ADP(3-) + (S)-carnitinyl-CoA(3-) + phosphate in the cytosol. D-Carnitine-CoA Ligase, encoded by CNLHDLOB_00036. Rhea 30543.
- ATP(4-) + coenzyme A(4-) + (R)-carnitine -> ADP(3-) + (R)-carnitinyl-CoA(3-) + phosphate in the cytosol. Carnitine-CoA Ligase, encoded by CNLHDLOB_00038.
- 2-demethylmenaquinone-8 + hydron + NADH(2-) -> 2-demethylmenaquinol-8 + NAD(1-) in the cytosol. NADH dehydrogenase (demethylmenaquinone-8 & 0 protons), encoded by CNLHDLOB_01170 or CNLHDLOB_01067 or CNLHDLOB_00045 or CNLHDLOB_03842. Rhea 30507.
- 2-demethylmenaquinol-8 + hydron + trimethylamine N-oxide -> 2-demethylmenaquinone-8 + H2O + trimethylammonium in the cytosol. Trimethylamine N-oxide reductase (demethylmenaquinol 8), encoded by CNLHDLOB_00958 and CNLHDLOB_00959 and CNLHDLOB_00957. Rhea 30583.
- 2-demethylmenaquinone-8 + sn-glycerol 3-phosphate(2-) -> 2-demethylmenaquinol-8 + glycerone phosphate(2-) in the cytosol. glycerol-3-phosphate dehydrogenase (demethylmenaquinone-8) (EC 1.1.99.5), encoded by CNLHDLOB_02302 and CNLHDLOB_02301 and CNLHDLOB_02300.
- 2-demethylmenaquinol-8 + dimethyl sulfoxide -> 2-demethylmenaquinone-8 + dimethyl sulfide + H2O in the cytosol. Dimethyl sulfoxide reductase (Demethylmenaquinol 8), encoded by CNLHDLOB_00958 and CNLHDLOB_00959 and CNLHDLOB_00957. Rhea 30587.
- 2-demethylmenaquinone-8 + hydron + NADPH(4-) -> 2-demethylmenaquinol-8 + NADP(3-) in the cytosol. NADPH Quinone Reductase (2-Demethylmenaquinone-8), encoded by CNLHDLOB_03144. Rhea 30511.
- 2-demethylmenaquinol-8 [cytosol] + hydron [periplasm] + trimethylamine N-oxide [periplasm] -> 2-demethylmenaquinone-8 [cytosol] + H2O [periplasm] + trimethylammonium [periplasm]. Trimethylamine N-oxide reductase (demethylmenaquinol 8) (periplasm), encoded by (CNLHDLOB_01060 and CNLHDLOB_01058) or (CNLHDLOB_01921 and CNLHDLOB_01922).
- 2-demethylmenaquinone-8 [cytosol] + dihydrogen [cytosol] + 2 hydron [cytosol] -> 2-demethylmenaquinol-8 [cytosol] + 2 hydron [periplasm]. Hydrogenase (Demethylmenaquinone-8: 2 protons) (periplasm) (EC 1.18.99.1), encoded by (CNLHDLOB_01036 and CNLHDLOB_01037 and CNLHDLOB_01035) or (CNLHDLOB_03113 and CNLHDLOB_03116 and CNLHDLOB_03115 and CNLHDLOB_03114).
- 2-demethylmenaquinol-8 [cytosol] + dimethyl sulfoxide [periplasm] -> 2-demethylmenaquinone-8 [cytosol] + dimethyl sulfide [periplasm] + H2O [periplasm]. Dimethyl sulfoxide reductase (Demethylmenaquinol 8) (periplasm), encoded by CNLHDLOB_01921 and CNLHDLOB_01922.
- 2-demethylmenaquinone-8 [cytosol] + 4 hydron [cytosol] + NADH(2-) [cytosol] -> 2-demethylmenaquinol-8 [cytosol] + 3 hydron [periplasm] + NAD(1-) [cytosol]. NADH dehydrogenase (demethylmenaquinone-8 & 3 protons) (periplasm) (EC 1.6.5.3), encoded by CNLHDLOB_02341 and CNLHDLOB_02339 and CNLHDLOB_02346 and CNLHDLOB_02344 and CNLHDLOB_02340 and CNLHDLOB_02350 and CNLHDLOB_02338 and CNLHDLOB_02349 and CNLHDLOB_02345 and CNLHDLOB_02343 and CNLHDLOB_02348 and CNLHDLOB_02342 and CNLHDLOB_02347.
- 2 hydron [periplasm] + NADH(2-) [cytosol] + NADP(3-) [cytosol] -> 2 hydron [cytosol] + NAD(1-) [cytosol] + NADPH(4-) [cytosol]. NAD(P) transhydrogenase (periplasm) (EC 1.6.1.1), encoded by CNLHDLOB_01647 and CNLHDLOB_01648.
- hydron + menaquinone-8 + NADH(2-) -> menaquinol-8 + NAD(1-) in the cytosol. NADH dehydrogenase (menaquinone-8 & 0 protons), encoded by CNLHDLOB_01170 or CNLHDLOB_03842 or CNLHDLOB_00045 or CNLHDLOB_01067. Rhea 29243.
- dimethyl sulfoxide + menaquinol-8 -> dimethyl sulfide + H2O + menaquinone-8 in the cytosol. Dimethyl sulfoxide reductase (Menaquinol 8), encoded by (CNLHDLOB_01634 and CNLHDLOB_01635 and CNLHDLOB_01633 and CNLHDLOB_01632) or (CNLHDLOB_00958 and CNLHDLOB_00959 and CNLHDLOB_00957). Rhea 29203.
- sn-glycerol 3-phosphate(2-) + menaquinone-8 -> glycerone phosphate(2-) + menaquinol-8 in the cytosol. glycerol-3-phosphate dehydrogenase (menaquinone-8), encoded by CNLHDLOB_02302 and CNLHDLOB_02301 and CNLHDLOB_02300. Rhea 29223.
- hydron + menaquinol-8 + trimethylamine N-oxide -> H2O + menaquinone-8 + trimethylammonium in the cytosol. Trimethylamine N-oxide reductase (menaquinol 8), encoded by (CNLHDLOB_00958 and CNLHDLOB_00959 and CNLHDLOB_00957) or (CNLHDLOB_01634 and CNLHDLOB_01635 and CNLHDLOB_01633 and CNLHDLOB_01632). Rhea 29279.
- dihydrogen [cytosol] + 2 hydron [cytosol] + menaquinone-8 [cytosol] -> 2 hydron [periplasm] + menaquinol-8 [cytosol]. Hydrogenase (menaquinone8: 2 protons) (periplasm), encoded by (CNLHDLOB_01036 and CNLHDLOB_01037 and CNLHDLOB_01035) or (CNLHDLOB_03113 and CNLHDLOB_03116 and CNLHDLOB_03115 and CNLHDLOB_03114).
- hydron [periplasm] + menaquinol-8 [cytosol] + trimethylamine N-oxide [periplasm] -> H2O [periplasm] + menaquinone-8 [cytosol] + trimethylammonium [periplasm]. Trimethylamine N-oxide reductase (menaquinol 8) (periplasm), encoded by (CNLHDLOB_01060 and CNLHDLOB_01058) or (CNLHDLOB_01921 and CNLHDLOB_01922).
- (S)-lactate + menaquinone-8 -> menaquinol-8 + pyruvate in the cytosol. L-Lactate dehydrogenase (menaquinone) (EC 1.1.2.3), encoded by (CNLHDLOB_00384 and CNLHDLOB_00386 and CNLHDLOB_00385) or CNLHDLOB_03733.
- dimethyl sulfoxide [periplasm] + menaquinol-8 [cytosol] -> dimethyl sulfide [periplasm] + H2O [periplasm] + menaquinone-8 [cytosol]. Dimethyl sulfoxide reductase (Menaquinol 8) (periplasm), encoded by CNLHDLOB_01921 and CNLHDLOB_01922.
- hydron + menaquinone-8 + NADPH(4-) -> menaquinol-8 + NADP(3-) in the cytosol. NADPH Quinone Reductase (Menaquinone-8), encoded by CNLHDLOB_03144. Rhea 29115.
- 2 hydron [cytosol] + menaquinol-8 [cytosol] + 0.5 dioxygen [cytosol] -> H2O [cytosol] + 2 hydron [periplasm] + menaquinone-8 [cytosol]. cytochrome oxidase bd (menaquinol-8: 2 protons) (periplasm), encoded by CNLHDLOB_01041 and CNLHDLOB_01042.
- 4 hydron [cytosol] + menaquinone-8 [cytosol] + NADH(2-) [cytosol] -> 3 hydron [periplasm] + menaquinol-8 [cytosol] + NAD(1-) [cytosol]. NADH dehydrogenase (menaquinone-8 & 3 protons) (periplasm) (EC 1.6.5.3), encoded by CNLHDLOB_02341 and CNLHDLOB_02339 and CNLHDLOB_02346 and CNLHDLOB_02344 and CNLHDLOB_02340 and CNLHDLOB_02350 and CNLHDLOB_02338 and CNLHDLOB_02349 and CNLHDLOB_02345 and CNLHDLOB_02343 and CNLHDLOB_02348 and CNLHDLOB_02342 and CNLHDLOB_02347.
- menaquinol-8 + 2 dioxygen -> 2 hydron + menaquinone-8 + 2 superoxide in the cytosol. quinol monooxygenase (menaquinol 8), encoded by CNLHDLOB_03145. Rhea 29183.
- 5 hydron + 3 NADH(2-) + nitrite -> 2 H2O + 3 NAD(1-) + ammonium in the cytosol. nitrite Reductase (NADH) (EC 1.7.1.15, 1.7.1.4), encoded by CNLHDLOB_03488 and CNLHDLOB_03487.
- NAD(1-) + NADPH(4-) -> NADH(2-) + NADP(3-) in the cytosol. NAD transhydrogenase (EC 1.6.1.1, 1.6.1.2, 1.6.1.3), encoded by CNLHDLOB_04143. Rhea 11692.
- hydron + NADH(2-) + ubiquinone-8 -> NAD(1-) + ubiquinol-8 in the cytosol. NADH dehydrogenase (ubiquinone-8 ), encoded by CNLHDLOB_01170 or CNLHDLOB_00045 or CNLHDLOB_03842 or CNLHDLOB_01067. Rhea 29107.
- 4 hydron [cytosol] + NADH(2-) [cytosol] + ubiquinone-8 [cytosol] -> 3 hydron [periplasm] + NAD(1-) [cytosol] + ubiquinol-8 [cytosol]. NADH dehydrogenase (ubiquinone-8 & 3 protons) (periplasm) (EC 1.6.5.3), encoded by CNLHDLOB_02916.
- 2 hydron [cytosol] + 0.5 dioxygen [cytosol] + ubiquinol-8 [cytosol] -> H2O [cytosol] + 2 hydron [periplasm] + ubiquinone-8 [cytosol]. cytochrome oxidase bd (ubiquinol-8: 2 protons) (periplasm), encoded by (CNLHDLOB_01041 and CNLHDLOB_01042) or (CNLHDLOB_00795 and CNLHDLOB_00794 and CNLHDLOB_00796).
- hydron + NADPH(4-) + ubiquinone-8 -> NADP(3-) + ubiquinol-8 in the cytosol. NADPH Quinone Reductase (Ubiquinone-8), encoded by CNLHDLOB_03144. Rhea 29111.
- dihydrogen [cytosol] + 2 hydron [cytosol] + ubiquinone-8 [cytosol] -> 2 hydron [periplasm] + ubiquinol-8 [cytosol]. hydrogenase (ubiquinone-8: 2 protons) (periplasm), encoded by (CNLHDLOB_01036 and CNLHDLOB_01037 and CNLHDLOB_01035) or (CNLHDLOB_03113 and CNLHDLOB_03116 and CNLHDLOB_03115 and CNLHDLOB_03114) or (CNLHDLOB_02736 and CNLHDLOB_02737 and CNLHDLOB_02738 and CNLHDLOB_02734 and CNLHDLOB_02735 and CNLHDLOB_02733).
- 4 hydron [cytosol] + 0.5 dioxygen [cytosol] + ubiquinol-8 [cytosol] -> H2O [cytosol] + 4 hydron [periplasm] + ubiquinone-8 [cytosol]. cytochrome oxidase bo3 (ubiquinol-8: 4 protons) (periplasm), encoded by CNLHDLOB_00504 and CNLHDLOB_00503 and CNLHDLOB_00501 and CNLHDLOB_00502.
- formate [periplasm] + 2 hydron [cytosol] + ubiquinone-8 [cytosol] -> CO2 [periplasm] + hydron [periplasm] + ubiquinol-8 [cytosol]. formate dehydrogenase (quinone-8) (periplasm), encoded by (CNLHDLOB_04024 and CNLHDLOB_04026 and CNLHDLOB_04023) or (CNLHDLOB_01555 and CNLHDLOB_01558 and CNLHDLOB_01557).
- formate [periplasm] + 2 hydron [cytosol] + menaquinone-8 [cytosol] -> CO2 [periplasm] + hydron [periplasm] + menaquinol-8 [cytosol]. Formate Dehydrogenase (menaquinone-8) (periplasm), encoded by (CNLHDLOB_01555 and CNLHDLOB_01558 and CNLHDLOB_01557) or (CNLHDLOB_04024 and CNLHDLOB_04026 and CNLHDLOB_04023).
- H2O + pyruvate + ubiquinone-8 -> acetate + CO2 + ubiquinol-8 in the cytosol. pyruvate oxidase, encoded by CNLHDLOB_00934.
- D-glucopyranose [periplasm] + H2O [periplasm] + ubiquinone-8 [cytosol] -> D-gluconate [periplasm] + hydron [periplasm] + ubiquinol-8 [cytosol]. Glucose dehydrogenase (ubiquinone-8 as acceptor) (periplasm), encoded by CNLHDLOB_00119 or CNLHDLOB_00900.
- (S)-lactate + ubiquinone-8 -> pyruvate + ubiquinol-8 in the cytosol. L-Lactate dehydrogenase (ubiquinone) (EC 1.1.2.3), encoded by (CNLHDLOB_00386 and CNLHDLOB_00384 and CNLHDLOB_00385) or CNLHDLOB_03733.
- (R)-lactate + ubiquinone-8 -> pyruvate + ubiquinol-8 in the cytosol. D-lactate dehydrogenase, encoded by CNLHDLOB_02193. Rhea 29079.
- 2 dioxygen + ubiquinol-8 -> 2 hydron + 2 superoxide + ubiquinone-8 in the cytosol. quinol monooxygenase (Ubiquinol-8), encoded by CNLHDLOB_03145. Rhea 29175.
- ubiquinone-8 + succinate(2-) -> fumarate(2-) + ubiquinol-8 in the cytosol. succinate dehydrogenase (irreversible), encoded by CNLHDLOB_00783 and CNLHDLOB_00784 and CNLHDLOB_00785 and CNLHDLOB_00786. Rhea 29187.

Genes: CNLHDLOB_02302, CNLHDLOB_02301, CNLHDLOB_02300, CNLHDLOB_03546, CNLHDLOB_00934, CNLHDLOB_01170, CNLHDLOB_01067, CNLHDLOB_00045, CNLHDLOB_03842, CNLHDLOB_01634, CNLHDLOB_01635, CNLHDLOB_01633, CNLHDLOB_01632, CNLHDLOB_00958, CNLHDLOB_00959, CNLHDLOB_00957, CNLHDLOB_00037, CNLHDLOB_00035, CNLHDLOB_04143, CNLHDLOB_03488, CNLHDLOB_03487, CNLHDLOB_01647, CNLHDLOB_01648, CNLHDLOB_01060, CNLHDLOB_01058, CNLHDLOB_01921, CNLHDLOB_01922, CNLHDLOB_03872, CNLHDLOB_03864, CNLHDLOB_03866, CNLHDLOB_03868, CNLHDLOB_03867, CNLHDLOB_03865, CNLHDLOB_03871, CNLHDLOB_03869, CNLHDLOB_03870, CNLHDLOB_00119, CNLHDLOB_00900, CNLHDLOB_01036, CNLHDLOB_01037, CNLHDLOB_01035, CNLHDLOB_03113, CNLHDLOB_03116, CNLHDLOB_03115, CNLHDLOB_03114, CNLHDLOB_01041, CNLHDLOB_01042, CNLHDLOB_00795, CNLHDLOB_00794, CNLHDLOB_00796, CNLHDLOB_00384, CNLHDLOB_00386, CNLHDLOB_00385, CNLHDLOB_03733, CNLHDLOB_03144, CNLHDLOB_02546, CNLHDLOB_02193, CNLHDLOB_03145, CNLHDLOB_02736, CNLHDLOB_02737, CNLHDLOB_02738, CNLHDLOB_02734, CNLHDLOB_02735, CNLHDLOB_02733, CNLHDLOB_00504, CNLHDLOB_00503, CNLHDLOB_00501, CNLHDLOB_00502, CNLHDLOB_00783, CNLHDLOB_00784, CNLHDLOB_00785, CNLHDLOB_00786, CNLHDLOB_02916, CNLHDLOB_02341, CNLHDLOB_02339, CNLHDLOB_02346, CNLHDLOB_02344, CNLHDLOB_02340, CNLHDLOB_02350, CNLHDLOB_02338, CNLHDLOB_02349, CNLHDLOB_02345, CNLHDLOB_02343, CNLHDLOB_02348, CNLHDLOB_02342, CNLHDLOB_02347, CNLHDLOB_00036, CNLHDLOB_00038, CNLHDLOB_04024, CNLHDLOB_04026, CNLHDLOB_04023, CNLHDLOB_01555, CNLHDLOB_01558, CNLHDLOB_01557